Plant polysaccharide degradation in Escherichia coli KTE94
Subsystem of AGORA2 Escherichia coli KTE94, a genome-scale metabolic model of Escherichia coli KTE94, version 2.01. It holds 5 reactions and 4 genes.

reaction | equation | compartment | EC | gene rule | PMID
UDP-apiose:apigenin 7-O-beta-D-glucoside 2-O-beta-D-apiofuranosyltransferase | Apigenin 7-O-beta-D-glucoside + UDP-apiose ⇌ Apigenin 7-O-[beta-D-apiosyl-(1->2)-beta-D-glucoside] + H+ + UDP | cytosol | - | WGW_RS21165 | -
ATP:L-arabinose 1-phosphotransferase | L-arabinose + ATP ⇌ ADP + beta-L-Arabinose 1-phosphate | cytosol | - | WP_001683435.1 or WGW_RS03150 | -
a-galactosidase (melibiose) | H2O + Melibiose → D-Galactose + D-glucose | cytosol | 3.2.1.22 | WGW_RS01955 | -
a-galactosidase (stachyose) | H2O + Stachyose ⇌ D-Galactose + Raffinose | cytosol | 3.2.1.22 | WGW_RS01955 | -
Raffinose galactohydrolase | H2O + Raffinose → D-Galactose + Sucrose | cytosol | 3.2.1.22 | WGW_RS01955 | -